# Ubiquinone and other terpenoid-quinone biosynthesis - Xanthomonas sp. GW
KEGG pathway xag00130
Organism: Xanthomonas sp. GW (Prokaryotes > Bacteria > other Gammaproteobacteria > Xanthomonas)
Projected from a reference pathway through KEGG orthologs, so not all of it need apply to this organism.
Class: Metabolism > Metabolism of cofactors and vitamins

Ubiquinone biosynthesis, prokaryotes, chorismate (+ polyprenyl-PP) => ubiquinol (module M00117, partly present):
1. Chorismate <=> 4-Hydroxybenzoate. 4-Hydroxybenzoate + Pyruvate <=> Chorismate (R01302, EC 4.1.3.40). Catalysed by chorismate lyase / 3-hydroxybenzoate synthase: HEP73_04220.
2. 4-Hydroxybenzoate + all-trans-Polyprenyl diphosphate => 4-Hydroxy-3-polyprenylbenzoate. all-trans-Polyprenyl diphosphate + 4-Hydroxybenzoate <=> 4-Hydroxy-3-polyprenylbenzoate + Diphosphate (R05000, EC 2.5.1.39). Catalysed by 4-hydroxybenzoate polyprenyltransferase: HEP73_00450.
3. 4-Hydroxy-3-polyprenylbenzoate => 2-Polyprenylphenol. Reaction R04985. No gene is listed for this step.
4. 2-Polyprenylphenol => 2-Polyprenyl-6-hydroxyphenol. Reaction R08768. No gene is listed for this step.
5. 2-Polyprenyl-6-hydroxyphenol => 2-Polyprenyl-6-methoxyphenol. 2-Polyprenyl-6-hydroxyphenol + S-Adenosyl-L-methionine <=> 2-Polyprenyl-6-methoxyphenol + S-Adenosyl-L-homocysteine (R08769, EC 2.1.1.222). Catalysed by 2-polyprenyl-6-hydroxyphenyl methylase / 3-demethylubiquinone-9 3-methyltransferase: HEP73_02700.
6. 2-Polyprenyl-6-methoxyphenol => 2-Methoxy-6-all-trans-polyprenyl-1,4-benzoquinol. 2-Polyprenyl-6-methoxyphenol + Oxygen <=> 2-Methoxy-6-all-trans-polyprenyl-1,4-benzoquinol + H2O (R12658, EC 1.14.13.-). Catalysed by 2-octaprenyl-6-methoxyphenol hydroxylase: HEP73_03478.
7. 2-Methoxy-6-all-trans-polyprenyl-1,4-benzoquinol => 5-Methoxy-2-methyl-3-(all-trans-polyprenyl)benzene-1,4-diol. S-Adenosyl-L-methionine + 2-Methoxy-6-all-trans-polyprenyl-1,4-benzoquinol <=> S-Adenosyl-L-homocysteine + 5-Methoxy-2-methyl-3-(all-trans-polyprenyl)benzene-1,4-diol (R09737, EC 2.1.1.201). Catalysed by demethylmenaquinone methyltransferase / 2-methoxy-6-polyprenyl-1,4-benzoquinol methylase: ubiE (HEP73_00743).
8. 5-Methoxy-2-methyl-3-(all-trans-polyprenyl)benzene-1,4-diol => 3-Demethylubiquinol. 5-Methoxy-2-methyl-3-(all-trans-polyprenyl)benzene-1,4-diol + Reduced acceptor + Oxygen <=> 3-Demethylubiquinol + Acceptor + H2O (R12067, EC 1.14.99.60). Catalysed by 3-demethoxyubiquinol 3-hydroxylase: HEP73_03477; 3-demethoxyubiquinol 3-hydroxylase: HEP73_03964.
9. 3-Demethylubiquinol => Ubiquinol. S-Adenosyl-L-methionine + 3-Demethylubiquinol <=> S-Adenosyl-L-homocysteine + Ubiquinol (R12657, EC 2.1.1.64). Catalysed by 2-polyprenyl-6-hydroxyphenyl methylase / 3-demethylubiquinone-9 3-methyltransferase: HEP73_02700.

Further reactions:
  1,4-Dihydroxy-2-naphthoyl-CoA => 1,4-Dihydroxy-2-naphthoate. 1,4-Dihydroxy-2-naphthoyl-CoA + H2O <=> 1,4-Dihydroxy-2-naphthoate + CoA (R07262, EC 3.1.2.28). Catalysed by 1,4-dihydroxy-2-naphthoyl-CoA hydrolase: HEP73_00238.
  Demethylmenaquinol => Menaquinol. Demethylmenaquinol + S-Adenosyl-L-methionine <=> Menaquinol + S-Adenosyl-L-homocysteine (R09736, EC 2.1.1.163). Catalysed by demethylmenaquinone methyltransferase / 2-methoxy-6-polyprenyl-1,4-benzoquinol methylase: ubiE.
  Phylloquinone => Phylloquinol. Phylloquinone + NADH + H+ <=> Phylloquinol + NAD+ (R03816, EC 1.6.5.2). Catalysed by NAD(P)H dehydrogenase (quinone): kefG (HEP73_03852); NAD(P)H dehydrogenase (quinone): HEP73_03425, HEP73_03793; NAD(P)H dehydrogenase (quinone): HEP73_04420.
  Links 2-Polyprenyl-3-methyl-6-methoxy-1,4-benzoquinone and 2-Polyprenyl-3-methyl-5-hydroxy-6-methoxy-1,4-benzoquinone. 2-Polyprenyl-3-methyl-6-methoxy-1,4-benzoquinone + Reduced acceptor + Oxygen <=> 2-Polyprenyl-3-methyl-5-hydroxy-6-methoxy-1,4-benzoquinone + Acceptor + H2O (R08775, EC 1.14.13.-). Catalysed by 3-demethoxyubiquinol 3-hydroxylase: HEP73_03477; 3-demethoxyubiquinol 3-hydroxylase: HEP73_03964.
  Menaquinone => Menaquinol. Menaquinone + H+ + NADH <=> Menaquinol + NAD+ (R02964, EC 1.6.5.2). Catalysed by NAD(P)H dehydrogenase (quinone): kefG; NAD(P)H dehydrogenase (quinone): HEP73_03425, HEP73_03793; NAD(P)H dehydrogenase (quinone): HEP73_04420.
  3-(4-Hydroxyphenyl)pyruvate => Homogentisate. 3-(4-Hydroxyphenyl)pyruvate + Oxygen <=> Homogentisate + CO2 (R02521, EC 1.13.11.27). Catalysed by 4-hydroxyphenylpyruvate dioxygenase: HEP73_04000.
  2-Polyprenyl-6-methoxyphenol + Oxygen <=> 2-Polyprenyl-6-methoxy-1,4-benzoquinone + H2O (R08773, EC 1.14.13.-). Catalysed by 2-octaprenyl-6-methoxyphenol hydroxylase: HEP73_03478.
  2-Polyprenyl-6-methoxy-1,4-benzoquinone + S-Adenosyl-L-methionine <=> 2-Polyprenyl-3-methyl-6-methoxy-1,4-benzoquinone + S-Adenosyl-L-homocysteine (R08774). Catalysed by demethylmenaquinone methyltransferase / 2-methoxy-6-polyprenyl-1,4-benzoquinol methylase: ubiE.
